One subsystem of pcLactis_Model (pcLactis), a genome-scale metabolic model of Lactococcus cremoris subsp. cremoris MG1363: 1253 reactions and 1139 genes (part 5 of 5).

943. R_M_DIPEPabc6_2
   ATP C10H12N5O13P3 [cytosol] + H2O [cytosol] + ala_L_leu__L [extracellular space] -> H+ [cytosol] + Phosphate [cytosol] + ADP C10H12N5O10P2 [cytosol] + ala_L_leu__L [cytosol]
   Genes: M_DIPEPabc6_2_Enzyme_c

944. R_M_DIPEPabc6_3
   ATP C10H12N5O13P3 [cytosol] + H2O [cytosol] + ala_L_leu__L [extracellular space] -> H+ [cytosol] + Phosphate [cytosol] + ADP C10H12N5O10P2 [cytosol] + ala_L_leu__L [cytosol]
   Genes: M_DIPEPabc6_3_Enzyme_c

945. R_M_DIPEPabc6_4
   ATP C10H12N5O13P3 [cytosol] + H2O [cytosol] + ala_L_leu__L [extracellular space] -> H+ [cytosol] + Phosphate [cytosol] + ADP C10H12N5O10P2 [cytosol] + ala_L_leu__L [cytosol]
   Genes: M_DIPEPabc6_4_Enzyme_c

946. R_M_DIPEPabc7_1
   ATP C10H12N5O13P3 [cytosol] + H2O [cytosol] + Ala L Thr L C7H14N2O4 [extracellular space] -> H+ [cytosol] + Phosphate [cytosol] + ADP C10H12N5O10P2 [cytosol] + Ala L Thr L C7H14N2O4 [cytosol]
   Genes: M_DIPEPabc7_1_Enzyme_c

947. R_M_DIPEPabc7_2
   ATP C10H12N5O13P3 [cytosol] + H2O [cytosol] + Ala L Thr L C7H14N2O4 [extracellular space] -> H+ [cytosol] + Phosphate [cytosol] + ADP C10H12N5O10P2 [cytosol] + Ala L Thr L C7H14N2O4 [cytosol]
   Genes: M_DIPEPabc7_2_Enzyme_c

948. R_M_DIPEPabc7_3
   ATP C10H12N5O13P3 [cytosol] + H2O [cytosol] + Ala L Thr L C7H14N2O4 [extracellular space] -> H+ [cytosol] + Phosphate [cytosol] + ADP C10H12N5O10P2 [cytosol] + Ala L Thr L C7H14N2O4 [cytosol]
   Genes: M_DIPEPabc7_3_Enzyme_c

949. R_M_DIPEPabc7_4
   ATP C10H12N5O13P3 [cytosol] + H2O [cytosol] + Ala L Thr L C7H14N2O4 [extracellular space] -> H+ [cytosol] + Phosphate [cytosol] + ADP C10H12N5O10P2 [cytosol] + Ala L Thr L C7H14N2O4 [cytosol]
   Genes: M_DIPEPabc7_4_Enzyme_c

950. R_M_DIPEPabc8_1
   ATP C10H12N5O13P3 [cytosol] + H2O [cytosol] + Gly asn L C6H11N3O4 [extracellular space] -> H+ [cytosol] + Phosphate [cytosol] + ADP C10H12N5O10P2 [cytosol] + Gly asn L C6H11N3O4 [cytosol]
   Genes: M_DIPEPabc8_1_Enzyme_c

951. R_M_DIPEPabc8_2
   ATP C10H12N5O13P3 [cytosol] + H2O [cytosol] + Gly asn L C6H11N3O4 [extracellular space] -> H+ [cytosol] + Phosphate [cytosol] + ADP C10H12N5O10P2 [cytosol] + Gly asn L C6H11N3O4 [cytosol]
   Genes: M_DIPEPabc8_2_Enzyme_c

952. R_M_DIPEPabc8_3
   ATP C10H12N5O13P3 [cytosol] + H2O [cytosol] + Gly asn L C6H11N3O4 [extracellular space] -> H+ [cytosol] + Phosphate [cytosol] + ADP C10H12N5O10P2 [cytosol] + Gly asn L C6H11N3O4 [cytosol]
   Genes: M_DIPEPabc8_3_Enzyme_c

953. R_M_DIPEPabc8_4
   ATP C10H12N5O13P3 [cytosol] + H2O [cytosol] + Gly asn L C6H11N3O4 [extracellular space] -> H+ [cytosol] + Phosphate [cytosol] + ADP C10H12N5O10P2 [cytosol] + Gly asn L C6H11N3O4 [cytosol]
   Genes: M_DIPEPabc8_4_Enzyme_c

954. R_M_DIPEPabc9_1
   ATP C10H12N5O13P3 [cytosol] + H2O [cytosol] + gly_gln__L [extracellular space] -> H+ [cytosol] + Phosphate [cytosol] + ADP C10H12N5O10P2 [cytosol] + gly_gln__L [cytosol]
   Genes: M_DIPEPabc9_1_Enzyme_c

955. R_M_DIPEPabc9_2
   ATP C10H12N5O13P3 [cytosol] + H2O [cytosol] + gly_gln__L [extracellular space] -> H+ [cytosol] + Phosphate [cytosol] + ADP C10H12N5O10P2 [cytosol] + gly_gln__L [cytosol]
   Genes: M_DIPEPabc9_2_Enzyme_c

956. R_M_DIPEPabc9_3
   ATP C10H12N5O13P3 [cytosol] + H2O [cytosol] + gly_gln__L [extracellular space] -> H+ [cytosol] + Phosphate [cytosol] + ADP C10H12N5O10P2 [cytosol] + gly_gln__L [cytosol]
   Genes: M_DIPEPabc9_3_Enzyme_c

957. R_M_DIPEPabc9_4
   ATP C10H12N5O13P3 [cytosol] + H2O [cytosol] + gly_gln__L [extracellular space] -> H+ [cytosol] + Phosphate [cytosol] + ADP C10H12N5O10P2 [cytosol] + gly_gln__L [cytosol]
   Genes: M_DIPEPabc9_4_Enzyme_c

958. R_M_DRIBt2
   H+ [extracellular space] + drib [extracellular space] -> H+ [cytosol] + drib [cytosol]
   Genes: M_DRIBt2_Enzyme_c

959. R_M_DRBK
   ATP C10H12N5O13P3 + drib -> H+ + ADP C10H12N5O10P2 + 2-Deoxy-D-ribose 5-phosphate  (cytosol)
   Genes: M_DRBK_Enzyme_c

960. R_M_EDA
   2-Dehydro-3-deoxy-D-gluconate 6-phosphate -> pyr + g3p  (cytosol)
   Genes: M_EDA_Enzyme_c

961. R_M_FE2abc
   ATP C10H12N5O13P3 [cytosol] + H2O [cytosol] + fe2 [extracellular space] -> H+ [cytosol] + Phosphate [cytosol] + ADP C10H12N5O10P2 [cytosol] + fe2 [cytosol]
   Genes: M_FE2abc_Enzyme_c

962. R_M_FCLT
   fe2 + ppp9 -> 2 H+ + Protoheme C34H30FeN4O4  (cytosol)
   Genes: M_FCLT_Enzyme_c

963. R_M_FE3abc
   ATP C10H12N5O13P3 [cytosol] + H2O [cytosol] + fe3 [extracellular space] -> H+ [cytosol] + Phosphate [cytosol] + ADP C10H12N5O10P2 [cytosol] + fe3 [cytosol]
   Genes: M_FE3abc_Enzyme_c

964. R_M_FTHFCL
   ATP C10H12N5O13P3 + 5-Formyltetrahydrofolate -> Phosphate + ADP C10H12N5O10P2 + 5,10-Methenyltetrahydrofolate  (cytosol)
   Genes: M_FTHFCL_Enzyme_c

965. R_M_GK1_rvs
   GDP C10H12N5O11P2 + ADP C10H12N5O10P2 -> ATP C10H12N5O13P3 + GMP C10H12N5O8P  (cytosol)
   Genes: M_GK1_rvs_Enzyme_c

966. R_M_GLNabc_1
   ATP C10H12N5O13P3 [cytosol] + H2O [cytosol] + L-Glutamine [extracellular space] -> H+ [cytosol] + Phosphate [cytosol] + ADP C10H12N5O10P2 [cytosol] + L-Glutamine [cytosol]
   Genes: M_GLNabc_1_Enzyme_c

967. R_M_GLNabc_2
   ATP C10H12N5O13P3 [cytosol] + H2O [cytosol] + L-Glutamine [extracellular space] -> H+ [cytosol] + Phosphate [cytosol] + ADP C10H12N5O10P2 [cytosol] + L-Glutamine [cytosol]
   Genes: M_GLNabc_2_Enzyme_c

968. R_M_GLYBabc_1
   ATP C10H12N5O13P3 [cytosol] + H2O [cytosol] + glyb [extracellular space] -> H+ [cytosol] + Phosphate [cytosol] + ADP C10H12N5O10P2 [cytosol] + glyb [cytosol]
   Genes: M_GLYBabc_1_Enzyme_c

969. R_M_GLYBabc_2
   ATP C10H12N5O13P3 [cytosol] + H2O [cytosol] + glyb [extracellular space] -> H+ [cytosol] + Phosphate [cytosol] + ADP C10H12N5O10P2 [cytosol] + glyb [cytosol]
   Genes: M_GLYBabc_2_Enzyme_c

970. R_M_GLYBabc_3
   ATP C10H12N5O13P3 [cytosol] + H2O [cytosol] + glyb [extracellular space] -> H+ [cytosol] + Phosphate [cytosol] + ADP C10H12N5O10P2 [cytosol] + glyb [cytosol]
   Genes: M_GLYBabc_3_Enzyme_c

971. R_M_GLYC3Pt6
   Phosphate [cytosol] + Glycerol 3-phosphate [extracellular space] -> Phosphate [extracellular space] + Glycerol 3-phosphate [cytosol]
   Genes: M_GLYC3Pt6_Enzyme_c

972. R_M_GMHEPPA
   H2O + D-Glycero-D-manno-heptose 1,7-bisphosphate -> Phosphate + D-Glycero-D-manno-heptose 1-phosphate  (cytosol)
   Genes: M_GMHEPPA_Enzyme_c

973. R_M_GPDDA1_1
   H2O + g3pc -> H+ + Glycerol 3-phosphate + chol  (cytosol)
   Genes: M_GPDDA1_1_Enzyme_c

974. R_M_GPDDA1_2
   H2O + g3pc -> H+ + Glycerol 3-phosphate + chol  (cytosol)
   Genes: M_GPDDA1_2_Enzyme_c

975. R_M_GPDDA2_1
   H2O + g3pe -> H+ + Glycerol 3-phosphate + etha  (cytosol)
   Genes: M_GPDDA2_1_Enzyme_c

976. R_M_GPDDA2_2
   H2O + g3pe -> H+ + Glycerol 3-phosphate + etha  (cytosol)
   Genes: M_GPDDA2_2_Enzyme_c

977. R_M_GPDDA3_1
   H2O + g3ps -> H+ + Glycerol 3-phosphate + L-Serine  (cytosol)
   Genes: M_GPDDA3_1_Enzyme_c

978. R_M_GPDDA3_2
   H2O + g3ps -> H+ + Glycerol 3-phosphate + L-Serine  (cytosol)
   Genes: M_GPDDA3_2_Enzyme_c

979. R_M_GPDDA4_1
   H2O + g3pg -> H+ + glyc + Glycerol 3-phosphate  (cytosol)
   Genes: M_GPDDA4_1_Enzyme_c

980. R_M_GPDDA4_2
   H2O + g3pg -> H+ + glyc + Glycerol 3-phosphate  (cytosol)
   Genes: M_GPDDA4_2_Enzyme_c

981. R_M_GPDDA5_1
   H2O + g3pi -> H+ + Glycerol 3-phosphate + Myo-Inositol  (cytosol)
   Genes: M_GPDDA5_1_Enzyme_c

982. R_M_GPDDA5_2
   H2O + g3pi -> H+ + Glycerol 3-phosphate + Myo-Inositol  (cytosol)
   Genes: M_GPDDA5_2_Enzyme_c

983. R_M_GTPCI
   H2O + GTP C10H12N5O14P3 -> H+ + for + ahdt  (cytosol)
   Genes: M_GTPCI_Enzyme_c

984. R_M_DNTPPA
   H2O + ahdt -> Diphosphate + H+ + Dihydroneopterin monophosphate  (cytosol)
   Genes: M_DNTPPA_Enzyme_c

985. R_M_DNMPPA
   H2O + Dihydroneopterin monophosphate -> Phosphate + Dihydroneopterin  (cytosol)
   Genes: M_DNMPPA_Enzyme_c

986. R_M_DHNPA_1
   Dihydroneopterin -> Glycolaldehyde + 2 Amino 4 hydroxy 6 hydroxymethyl 7 8 dihydropteridine C7H9N5O2  (cytosol)
   Genes: M_DHNPA_1_Enzyme_c

987. R_M_HPPK
   ATP C10H12N5O13P3 + 2 Amino 4 hydroxy 6 hydroxymethyl 7 8 dihydropteridine C7H9N5O2 -> AMP C10H12N5O7P + H+ + 2 Amino 4 hydroxy 6 hydroxymethyl 7 8 dihydropteridine diphosphate C7H8N5O8P2  (cytosol)
   Genes: M_HPPK_Enzyme_c

988. R_M_unkFol
   2 H2O + ahdt -> Diphosphate + H+ + Phosphate + Dihydroneopterin  (cytosol)
   Genes: M_unkFol_Enzyme_c

989. R_M_GTPCII
   3 H2O + GTP C10H12N5O14P3 -> Diphosphate + 2 H+ + for + 2 5 Diamino 6 hydroxy 4 5 phosphoribosylamino pyrimidine C9H14N5O8P  (cytosol)
   Genes: M_GTPCII_Enzyme_c

990. R_M_DHPPDA
   H2O + H+ + 2 5 Diamino 6 hydroxy 4 5 phosphoribosylamino pyrimidine C9H14N5O8P -> 5-Amino-6-(5'-phosphoribosylamino)uracil + Ammonium  (cytosol)
   Genes: M_DHPPDA_Enzyme_c

991. R_M_APRAUR
   H+ + NADPH + 5-Amino-6-(5'-phosphoribosylamino)uracil -> NADP+ + 5-Amino-6-(5'-phosphoribitylamino)uracil  (cytosol)
   Genes: M_APRAUR_Enzyme_c

992. R_M_GTPDPK_1
   ATP C10H12N5O13P3 + GTP C10H12N5O14P3 -> AMP C10H12N5O7P + H+ + Guanosine 3'-diphosphate 5'-triphosphate  (cytosol)
   Genes: M_GTPDPK_1_Enzyme_c

993. R_M_GTPDPK_2
   ATP C10H12N5O13P3 + GTP C10H12N5O14P3 -> AMP C10H12N5O7P + H+ + Guanosine 3'-diphosphate 5'-triphosphate  (cytosol)
   Genes: M_GTPDPK_2_Enzyme_c

994. R_M_GUAt2r
   H+ [extracellular space] + gua [extracellular space] -> H+ [cytosol] + gua [cytosol]
   Genes: M_GUAt2r_Enzyme_c

995. R_M_H2Ot_fwd
   H2O [extracellular space] -> H2O [cytosol]
   Genes: M_H2Ot_fwd_Enzyme_c

996. R_M_H2Ot_rvs
   H2O [cytosol] -> H2O [extracellular space]
   Genes: M_H2Ot_rvs_Enzyme_c

997. R_M_HCO3E_fwd
   H2O + CO2 -> H+ + hco3  (cytosol)
   Genes: M_HCO3E_fwd_Enzyme_c

998. R_M_HCO3E_rvs
   H+ + hco3 -> H2O + CO2  (cytosol)
   Genes: M_HCO3E_rvs_Enzyme_c

999. R_M_HIBD
   NAD+ + 3hmp -> H+ + NADH + 2mop  (cytosol)
   Genes: M_HIBD_Enzyme_c

1000. R_M_HISt2r
   H+ [extracellular space] + L-Histidine [extracellular space] -> H+ [cytosol] + L-Histidine [cytosol]
   Genes: M_HISt2r_Enzyme_c

1001. R_M_HXANt2r
   H+ [extracellular space] + hxan [extracellular space] -> H+ [cytosol] + hxan [cytosol]
   Genes: M_HXANt2r_Enzyme_c

1002. R_M_I4FE4SR
   2 H+ + FADH2 + IscU with two bound [2Fe-2S] clusters -> FAD + IscU with bound [4Fe-4S] cluster  (cytosol)
   Genes: M_I4FE4SR_Enzyme_c

1003. R_M_Kt2r_copy1
   H+ [extracellular space] + k [extracellular space] -> H+ [cytosol] + k [cytosol]
   Genes: M_Kt2r_copy1_Enzyme_c

1004. R_M_LALADGLUtpp
   H+ [extracellular space] + LalaDglu [extracellular space] -> H+ [cytosol] + LalaDglu [cytosol]
   Genes: M_LALADGLUtpp_Enzyme_c

1005. R_M_LALALGLUtpp
   H+ [extracellular space] + LalaLglu [extracellular space] -> H+ [cytosol] + LalaLglu [cytosol]
   Genes: M_LALALGLUtpp_Enzyme_c

1006. R_M_LIPATPT
   ATP C10H12N5O13P3 + Lipoate -> Diphosphate + Lipoyl-AMP  (cytosol)
   Genes: M_LIPATPT_Enzyme_c

1007. R_M_LIPAMPL
   Lipoyl-AMP -> AMP C10H12N5O7P + Lipoate (protein bound)  (cytosol)
   Genes: M_LIPAMPL_Enzyme_c

1008. R_M_LIPAabcpp_1
   ATP C10H12N5O13P3 [cytosol] + H2O [cytosol] + lipa [cytosol] -> H+ [cytosol] + Phosphate [cytosol] + ADP C10H12N5O10P2 [cytosol] + lipa [extracellular space]
   Genes: M_LIPAabcpp_1_Enzyme_c

1009. R_M_LIPAabcpp_2
   ATP C10H12N5O13P3 [cytosol] + H2O [cytosol] + lipa [cytosol] -> H+ [cytosol] + Phosphate [cytosol] + ADP C10H12N5O10P2 [cytosol] + lipa [extracellular space]
   Genes: M_LIPAabcpp_2_Enzyme_c

1010. R_M_LIPAabcpp_3
   ATP C10H12N5O13P3 [cytosol] + H2O [cytosol] + lipa [cytosol] -> H+ [cytosol] + Phosphate [cytosol] + ADP C10H12N5O10P2 [cytosol] + lipa [extracellular space]
   Genes: M_LIPAabcpp_3_Enzyme_c

1011. R_M_LIPAabcpp_4
   ATP C10H12N5O13P3 [cytosol] + H2O [cytosol] + lipa [cytosol] -> H+ [cytosol] + Phosphate [cytosol] + ADP C10H12N5O10P2 [cytosol] + lipa [extracellular space]
   Genes: M_LIPAabcpp_4_Enzyme_c

1012. R_M_MALTabc
   ATP C10H12N5O13P3 [cytosol] + H2O [cytosol] + malt [extracellular space] -> H+ [cytosol] + Phosphate [cytosol] + ADP C10H12N5O10P2 [cytosol] + malt [cytosol]
   Genes: M_MALTabc_Enzyme_c

1013. R_M_MALt2r
   H+ [extracellular space] + L-Malate [extracellular space] -> H+ [cytosol] + L-Malate [cytosol]
   Genes: M_MALt2r_Enzyme_c

1014. R_M_MALLAC
   H+ + L-Malate -> CO2 + L-Lactate  (cytosol)
   Genes: M_MALLAC_Enzyme_c

1015. R_M_MDDCP1ex
   H2O + Two disacharide linked murein units, pentapeptide crosslinked tetrapeptide (A2pm->D-ala) (middle of chain) -> D-Alanine + Two disacharide linked murein units, tetrapeptide corsslinked tetrapeptide (A2pm->D-ala) (middle of chain)  (extracellular space)
   Genes: M_MDDCP1ex_Enzyme_c

1016. R_M_MDDCP2ex
   H2O + Three disacharide linked murein units (pentapeptide crosslinked tetrapeptide (A2pm->D-ala) tetrapeptide corsslinked tetrapeptide (A2pm->D-ala)) (middle of chain) -> D-Alanine + Three disacharide linked murein units (tetrapeptide crosslinked tetrapeptide (A2pm->D-ala) & tetrapeptide corsslinked tetrapeptide (A2pm->D-ala)) (middle of chain)  (extracellular space)
   Genes: M_MDDCP2ex_Enzyme_c

1017. R_M_MDDCP3ex
   H2O + Two linked disacharide pentapeptide murein units (uncrosslinked, middle of chain) -> D-Alanine + Two linked disacharide pentapeptide and tetrapeptide murein units (uncrosslinked, middle of chain)  (extracellular space)
   Genes: M_MDDCP3ex_Enzyme_c

1018. R_M_MDDCP4ex
   H2O + Two linked disacharide pentapeptide and tetrapeptide murein units (uncrosslinked, middle of chain) -> D-Alanine + Two linked disacharide tetrapeptide murein units (uncrosslinked, middle of chain)  (extracellular space)
   Genes: M_MDDCP4ex_Enzyme_c

1019. R_M_MDDCP5ex
   H2O + Two linked disacharide pentapeptide and tripeptide murein units (uncrosslinked, middle of chain) -> D-Alanine + Two linked disacharide tetrapeptide and tripeptide murein units (uncrosslinked, middle of chain)  (extracellular space)
   Genes: M_MDDCP5ex_Enzyme_c

1020. R_M_METDabc_1
   ATP C10H12N5O13P3 [cytosol] + H2O [cytosol] + met__D [extracellular space] -> H+ [cytosol] + Phosphate [cytosol] + ADP C10H12N5O10P2 [cytosol] + met__D [cytosol]
   Genes: M_METDabc_1_Enzyme_c

1021. R_M_METDabc_2
   ATP C10H12N5O13P3 [cytosol] + H2O [cytosol] + met__D [extracellular space] -> H+ [cytosol] + Phosphate [cytosol] + ADP C10H12N5O10P2 [cytosol] + met__D [cytosol]
   Genes: M_METDabc_2_Enzyme_c

1022. R_M_METDabc_3
   ATP C10H12N5O13P3 [cytosol] + H2O [cytosol] + met__D [extracellular space] -> H+ [cytosol] + Phosphate [cytosol] + ADP C10H12N5O10P2 [cytosol] + met__D [cytosol]
   Genes: M_METDabc_3_Enzyme_c

1023. R_M_METDabc_4
   ATP C10H12N5O13P3 [cytosol] + H2O [cytosol] + met__D [extracellular space] -> H+ [cytosol] + Phosphate [cytosol] + ADP C10H12N5O10P2 [cytosol] + met__D [cytosol]
   Genes: M_METDabc_4_Enzyme_c

1024. R_M_METabc_1
   ATP C10H12N5O13P3 [cytosol] + H2O [cytosol] + L-Methionine [extracellular space] -> H+ [cytosol] + Phosphate [cytosol] + ADP C10H12N5O10P2 [cytosol] + L-Methionine [cytosol]
   Genes: M_METabc_1_Enzyme_c

1025. R_M_METabc_2
   ATP C10H12N5O13P3 [cytosol] + H2O [cytosol] + L-Methionine [extracellular space] -> H+ [cytosol] + Phosphate [cytosol] + ADP C10H12N5O10P2 [cytosol] + L-Methionine [cytosol]
   Genes: M_METabc_2_Enzyme_c

1026. R_M_METabc_3
   ATP C10H12N5O13P3 [cytosol] + H2O [cytosol] + L-Methionine [extracellular space] -> H+ [cytosol] + Phosphate [cytosol] + ADP C10H12N5O10P2 [cytosol] + L-Methionine [cytosol]
   Genes: M_METabc_3_Enzyme_c

1027. R_M_METabc_4
   ATP C10H12N5O13P3 [cytosol] + H2O [cytosol] + L-Methionine [extracellular space] -> H+ [cytosol] + Phosphate [cytosol] + ADP C10H12N5O10P2 [cytosol] + L-Methionine [cytosol]
   Genes: M_METabc_4_Enzyme_c

1028. R_M_METt2r
   H+ [extracellular space] + L-Methionine [extracellular space] -> H+ [cytosol] + L-Methionine [cytosol]
   Genes: M_METt2r_Enzyme_c

1029. R_M_MI1PP
   H2O + 1D-myo-Inositol 1-phosphate -> Phosphate + Myo-Inositol  (cytosol)
   Genes: M_MI1PP_Enzyme_c

1030. R_M_MNabc
   ATP C10H12N5O13P3 [cytosol] + H2O [cytosol] + mn2 [extracellular space] -> H+ [cytosol] + Phosphate [cytosol] + ADP C10H12N5O10P2 [cytosol] + mn2 [cytosol]
   Genes: M_MNabc_Enzyme_c

1031. R_M_MNt2_1
   H+ [extracellular space] + mn2 [extracellular space] -> H+ [cytosol] + mn2 [cytosol]
   Genes: M_MNt2_1_Enzyme_c

1032. R_M_MNt2_2
   H+ [extracellular space] + mn2 [extracellular space] -> H+ [cytosol] + mn2 [cytosol]
   Genes: M_MNt2_2_Enzyme_c

1033. R_M_MTAN
   H2O + 5mta -> ade + 5mtr  (cytosol)
   Genes: M_MTAN_Enzyme_c

1034. R_M_NACt
   nac [extracellular space] -> nac [cytosol]
   Genes: M_NACt_Enzyme_c

1035. R_M_NNAM_rvs
   Ammonium + nac -> H2O + ncam  (cytosol)
   Genes: M_NNAM_rvs_Enzyme_c

1036. R_M_NNAM_fwd
   H2O + ncam -> Ammonium + nac  (cytosol)
   Genes: M_NNAM_fwd_Enzyme_c

1037. R_M_NADDP
   H2O + NAD+ -> AMP C10H12N5O7P + 2 H+ + NMN C11H14N2O8P  (cytosol)
   Genes: M_NADDP_Enzyme_c

1038. R_M_NMNAT_1
   ATP C10H12N5O13P3 + H+ + NMN C11H14N2O8P -> Diphosphate + NAD+  (cytosol)
   Genes: M_NMNAT_1_Enzyme_c

1039. R_M_NMNAT_2
   ATP C10H12N5O13P3 + H+ + NMN C11H14N2O8P -> Diphosphate + NAD+  (cytosol)
   Genes: M_NMNAT_2_Enzyme_c

1040. R_M_NADHPO
   H+ + NADH + h2o2 -> 2 H2O + NAD+  (cytosol)
   Genes: M_NADHPO_Enzyme_c

1041. R_M_NADK
   ATP C10H12N5O13P3 + NAD+ -> H+ + NADP+ + ADP C10H12N5O10P2  (cytosol)
   Genes: M_NADK_Enzyme_c

1042. R_M_NADN
   H2O + NAD+ -> H+ + ADPribose C15H21N5O14P2 + ncam  (cytosol)
   Genes: M_NADN_Enzyme_c

1043. R_M_ADPRDP_1
   H2O + ADPribose C15H21N5O14P2 -> AMP C10H12N5O7P + 2 H+ + r5p  (cytosol)
   Genes: M_ADPRDP_1_Enzyme_c

1044. R_M_ADPRDP_2
   H2O + ADPribose C15H21N5O14P2 -> AMP C10H12N5O7P + 2 H+ + r5p  (cytosol)
   Genes: M_ADPRDP_2_Enzyme_c

1045. R_M_NAt3_15
   3 H+ [extracellular space] + 2 Sodium [cytosol] -> 3 H+ [cytosol] + 2 Sodium [extracellular space]
   Genes: M_NAt3_15_Enzyme_c

1046. R_M_NAt3_2
   2 H+ [extracellular space] + Sodium [cytosol] -> 2 H+ [cytosol] + Sodium [extracellular space]
   Genes: M_NAt3_2_Enzyme_c

1047. R_M_NDPK1_fwd
   ATP C10H12N5O13P3 + GDP C10H12N5O11P2 -> GTP C10H12N5O14P3 + ADP C10H12N5O10P2  (cytosol)
   Genes: M_NDPK1_fwd_Enzyme_c

1048. R_M_NDPK1_rvs
   GTP C10H12N5O14P3 + ADP C10H12N5O10P2 -> ATP C10H12N5O13P3 + GDP C10H12N5O11P2  (cytosol)
   Genes: M_NDPK1_rvs_Enzyme_c

1049. R_M_NH3c
   H+ + Ammonia -> Ammonium  (cytosol)
   Genes: M_NH3c_Enzyme_c

1050. R_M_NH3t_fwd
   Ammonia [extracellular space] -> Ammonia [cytosol]
   Genes: M_NH3t_fwd_Enzyme_c

1051. R_M_NH3t_rvs
   Ammonia [cytosol] -> Ammonia [extracellular space]
   Genes: M_NH3t_rvs_Enzyme_c

1052. R_M_NH4t_fwd
   Ammonium [extracellular space] -> Ammonium [cytosol]
   Genes: M_NH4t_fwd_Enzyme_c

1053. R_M_NH4t_rvs
   Ammonium [cytosol] -> Ammonium [extracellular space]
   Genes: M_NH4t_rvs_Enzyme_c

1054. R_M_NIabc
   ATP C10H12N5O13P3 [cytosol] + H2O [cytosol] + ni2 [extracellular space] -> H+ [cytosol] + Phosphate [cytosol] + ADP C10H12N5O10P2 [cytosol] + ni2 [cytosol]
   Genes: M_NIabc_Enzyme_c

1055. R_M_NMNP
   NMN C11H14N2O8P [extracellular space] -> NMN C11H14N2O8P [cytosol]
   Genes: M_NMNP_Enzyme_c

1056. R_M_NOX2_1
   2 H+ + 2 NADH + O2 -> 2 H2O + 2 NAD+  (cytosol)
   Genes: M_NOX2_1_Enzyme_c

1057. R_M_NOX2_2
   2 H+ + 2 NADH + O2 -> 2 H2O + 2 NAD+  (cytosol)
   Genes: M_NOX2_2_Enzyme_c

1058. R_M_NOX_1
   H+ + NADH + O2 -> NAD+ + h2o2  (cytosol)
   Genes: M_NOX_1_Enzyme_c

1059. R_M_NOX_2
   H+ + NADH + O2 -> NAD+ + h2o2  (cytosol)
   Genes: M_NOX_2_Enzyme_c

1060. R_M_NTP1
   ATP C10H12N5O13P3 + H2O -> H+ + Phosphate + ADP C10H12N5O10P2  (cytosol)
   Genes: M_NTP1_Enzyme_c

1061. R_M_NTP10
   H2O + ITP C10H11N4O14P3 -> H+ + Phosphate + IDP C10H11N4O11P2  (cytosol)
   Genes: M_NTP10_Enzyme_c

1062. R_M_NTP3
   H2O + GTP C10H12N5O14P3 -> H+ + Phosphate + GDP C10H12N5O11P2  (cytosol)
   Genes: M_NTP3_Enzyme_c

1063. R_M_NTPP10
   H2O + DITP(4-) -> Diphosphate + H+ + dimp_deprotonated  (cytosol)
   Genes: M_NTPP10_Enzyme_c

1064. R_M_NTPP11
   H2O + XTP -> Diphosphate + H+ + xmp  (cytosol)
   Genes: M_NTPP11_Enzyme_c

1065. R_M_NTPP9
   H2O + ITP C10H11N4O14P3 -> Diphosphate + H+ + IMP C10H11N4O8P  (cytosol)
   Genes: M_NTPP9_Enzyme_c

1066. R_M_O2t_fwd
   O2 [extracellular space] -> O2 [cytosol]
   Genes: M_O2t_fwd_Enzyme_c

1067. R_M_O2t_rvs
   O2 [cytosol] -> O2 [extracellular space]
   Genes: M_O2t_rvs_Enzyme_c

1068. R_M_PENCAC
   H2O + H+ + Penicillin C9H11N2O4S -> for + 6 Aminopenicillanate C8H13N2O3S  (cytosol)
   Genes: M_PENCAC_Enzyme_c

1069. R_M_PIabc
   ATP C10H12N5O13P3 [cytosol] + H2O [cytosol] + Phosphate [extracellular space] -> H+ [cytosol] + 2 Phosphate [cytosol] + ADP C10H12N5O10P2 [cytosol]
   Genes: M_PIabc_Enzyme_c

1070. R_M_PPA
   H2O + Diphosphate -> H+ + 2 Phosphate  (cytosol)
   Genes: M_PPA_Enzyme_c

1071. R_M_PPIabc
   ATP C10H12N5O13P3 [cytosol] + H2O [cytosol] + Diphosphate [extracellular space] -> Diphosphate [cytosol] + H+ [cytosol] + Phosphate [cytosol] + ADP C10H12N5O10P2 [cytosol]
   Genes: M_PPIabc_Enzyme_c

1072. R_M_PROLPPGT160
   Phosphatidylglycerol (dihexadecanoyl, n-C16:0) + Braun prolipoprotein -> Glyceryl Braun prolipoprotein + 2-Acyl-sn-glycero-3-phosphoglycerol (n-C16:0)  (cytosol)
   Genes: M_PROLPPGT160_Enzyme_c

1073. R_M_PTRCabc
   ATP C10H12N5O13P3 [cytosol] + H2O [cytosol] + ptrc [extracellular space] -> H+ [cytosol] + Phosphate [cytosol] + ADP C10H12N5O10P2 [cytosol] + ptrc [cytosol]
   Genes: M_PTRCabc_Enzyme_c

1074. R_M_PYDXPP
   H2O + Pyridoxal 5'-phosphate -> Phosphate + pydx  (cytosol)
   Genes: M_PYDXPP_Enzyme_c

1075. R_M_RE1860E
   H2O + 2',3'-Cyclic UMP -> H+ + 3 UMP C9H11N2O9P  (extracellular space)
   Genes: M_RE1860E_Enzyme_c

1076. R_M_3NTD2pp
   H2O + 3 UMP C9H11N2O9P -> Phosphate + uri  (extracellular space)
   Genes: M_3NTD2pp_Enzyme_c

1077. R_M_RIBFLVt2
   H+ [extracellular space] + Riboflavin C17H20N4O6 [extracellular space] -> H+ [cytosol] + Riboflavin C17H20N4O6 [cytosol]
   Genes: M_RIBFLVt2_Enzyme_c

1078. R_M_RIBFLVt3
   ATP C10H12N5O13P3 [cytosol] + H2O [cytosol] + Riboflavin C17H20N4O6 [extracellular space] -> H+ [cytosol] + Phosphate [cytosol] + ADP C10H12N5O10P2 [cytosol] + Riboflavin C17H20N4O6 [cytosol]
   Genes: M_RIBFLVt3_Enzyme_c

1079. R_M_RIBabc
   ATP C10H12N5O13P3 [cytosol] + H2O [cytosol] + D-Ribose [extracellular space] -> H+ [cytosol] + Phosphate [cytosol] + ADP C10H12N5O10P2 [cytosol] + D-Ribose [cytosol]
   Genes: M_RIBabc_Enzyme_c

1080. R_M_RIBt2
   H+ [extracellular space] + D-Ribose [extracellular space] -> H+ [cytosol] + D-Ribose [cytosol]
   Genes: M_RIBt2_Enzyme_c

1081. R_M_S6PG
   H2O + Salicin 6-phosphate -> g6p + 2 Hydroxymethyl phenol C7H8O2  (cytosol)
   Genes: M_S6PG_Enzyme_c

1082. R_M_SHCHCS3
   2-succinyl-5-enolpyruvyl-6-hydroxy-3-cyclohexene-1-carboxylate -> pyr + 2-Succinyl-6-hydroxy-2,4-cyclohexadiene-1-carboxylate  (cytosol)
   Genes: M_SHCHCS3_Enzyme_c

1083. R_M_SO4t2
   H+ [extracellular space] + so4 [extracellular space] -> H+ [cytosol] + so4 [cytosol]
   Genes: M_SO4t2_Enzyme_c

1084. R_M_SPMDabc
   ATP C10H12N5O13P3 [cytosol] + H2O [cytosol] + spmd [extracellular space] -> H+ [cytosol] + Phosphate [cytosol] + ADP C10H12N5O10P2 [cytosol] + spmd [cytosol]
   Genes: M_SPMDabc_Enzyme_c

1085. R_M_SPMDt3i
   H+ [cytosol] + spmd [extracellular space] -> H+ [extracellular space] + spmd [cytosol]
   Genes: M_SPMDt3i_Enzyme_c

1086. R_M_SPODM
   2 H+ + 2 Superoxide anion -> O2 + h2o2  (cytosol)
   Genes: M_SPODM_Enzyme_c

1087. R_M_THMDt2
   H+ [extracellular space] + Thymidine C10H14N2O5 [extracellular space] -> H+ [cytosol] + Thymidine C10H14N2O5 [cytosol]
   Genes: M_THMDt2_Enzyme_c

1088. R_M_THMabc
   ATP C10H12N5O13P3 [cytosol] + H2O [cytosol] + thm [extracellular space] -> H+ [cytosol] + Phosphate [cytosol] + ADP C10H12N5O10P2 [cytosol] + thm [cytosol]
   Genes: M_THMabc_Enzyme_c

1089. R_M_TMDPK
   ATP C10H12N5O13P3 + thm -> AMP C10H12N5O7P + H+ + Thiamine diphosphate  (cytosol)
   Genes: M_TMDPK_Enzyme_c

1090. R_M_TMN
   H2O + thm -> H+ + 4-Amino-5-hydroxymethyl-2-methylpyrimidine + 4-Methyl-5-(2-hydroxyethyl)-thiazole  (cytosol)
   Genes: M_TMN_Enzyme_c

1091. R_M_HETZK
   ATP C10H12N5O13P3 + 4-Methyl-5-(2-hydroxyethyl)-thiazole -> H+ + ADP C10H12N5O10P2 + 4-Methyl-5-(2-phosphoethyl)-thiazole  (cytosol)
   Genes: M_HETZK_Enzyme_c

1092. R_M_UDCPKr
   ATP C10H12N5O13P3 + udcp -> H+ + ADP C10H12N5O10P2 + Undecaprenyl phosphate  (cytosol)
   Genes: M_UDCPKr_Enzyme_c

1093. R_M_3MBALDt_fwd
   3mbald [cytosol] -> 3mbald [extracellular space]
   Genes: M_3MBALDt_fwd_Enzyme_c

1094. R_M_3MBALDt_rvs
   3mbald [extracellular space] -> 3mbald [cytosol]
   Genes: M_3MBALDt_rvs_Enzyme_c

1095. R_M_CA2abc
   ATP C10H12N5O13P3 [cytosol] + H2O [cytosol] + ca2 [extracellular space] -> H+ [cytosol] + Phosphate [cytosol] + ADP C10H12N5O10P2 [cytosol] + ca2 [cytosol]
   Genes: M_CA2abc_Enzyme_c

1096. R_M_CA2abc1
   ATP C10H12N5O13P3 [cytosol] + H2O [cytosol] + ca2 [cytosol] -> H+ [cytosol] + Phosphate [cytosol] + ADP C10H12N5O10P2 [cytosol] + ca2 [extracellular space]
   Genes: M_CA2abc1_Enzyme_c

1097. R_M_CD2abc1
   ATP C10H12N5O13P3 [cytosol] + H2O [cytosol] + cd2 [cytosol] -> H+ [cytosol] + Phosphate [cytosol] + ADP C10H12N5O10P2 [cytosol] + cd2 [extracellular space]
   Genes: M_CD2abc1_Enzyme_c

1098. R_M_CD2abc2
   ATP C10H12N5O13P3 [cytosol] + H2O [cytosol] + cd2 [extracellular space] -> H+ [cytosol] + Phosphate [cytosol] + ADP C10H12N5O10P2 [cytosol] + cd2 [cytosol]
   Genes: M_CD2abc2_Enzyme_c

1099. R_M_CD2t4_1
   H+ [extracellular space] + cd2 [cytosol] + k [extracellular space] -> H+ [cytosol] + cd2 [extracellular space] + k [cytosol]
   Genes: M_CD2t4_1_Enzyme_c

1100. R_M_CD2t4_2
   H+ [extracellular space] + cd2 [cytosol] + k [extracellular space] -> H+ [cytosol] + cd2 [extracellular space] + k [cytosol]
   Genes: M_CD2t4_2_Enzyme_c

1101. R_M_CD2t4_3
   H+ [extracellular space] + cd2 [cytosol] + k [extracellular space] -> H+ [cytosol] + cd2 [extracellular space] + k [cytosol]
   Genes: M_CD2t4_3_Enzyme_c

1102. R_M_DPR_1_fwd
   H+ + NADPH + 2dhp -> NADP+ + (R)-Pantoate  (cytosol)
   Genes: M_DPR_1_fwd_Enzyme_c

1103. R_M_DPR_1_rvs
   NADP+ + (R)-Pantoate -> H+ + NADPH + 2dhp  (cytosol)
   Genes: M_DPR_1_rvs_Enzyme_c

1104. R_M_DPR_2_fwd
   H+ + NADPH + 2dhp -> NADP+ + (R)-Pantoate  (cytosol)
   Genes: M_DPR_2_fwd_Enzyme_c

1105. R_M_DPR_2_rvs
   NADP+ + (R)-Pantoate -> H+ + NADPH + 2dhp  (cytosol)
   Genes: M_DPR_2_rvs_Enzyme_c

1106. R_M_DSERt2_1_fwd
   H+ [extracellular space] + ser__D [extracellular space] -> H+ [cytosol] + ser__D [cytosol]
   Genes: M_DSERt2_1_fwd_Enzyme_c

1107. R_M_DSERt2_1_rvs
   H+ [cytosol] + ser__D [cytosol] -> H+ [extracellular space] + ser__D [extracellular space]
   Genes: M_DSERt2_1_rvs_Enzyme_c

1108. R_M_DSERt2_2_fwd
   H+ [extracellular space] + ser__D [extracellular space] -> H+ [cytosol] + ser__D [cytosol]
   Genes: M_DSERt2_2_fwd_Enzyme_c

1109. R_M_DSERt2_2_rvs
   H+ [cytosol] + ser__D [cytosol] -> H+ [extracellular space] + ser__D [extracellular space]
   Genes: M_DSERt2_2_rvs_Enzyme_c

1110. R_M_GLCNt2r_fwd
   H+ [extracellular space] + glcn [extracellular space] -> H+ [cytosol] + glcn [cytosol]
   Genes: M_GLCNt2r_fwd_Enzyme_c

1111. R_M_GLCNt2r_rvs
   H+ [cytosol] + glcn [cytosol] -> H+ [extracellular space] + glcn [extracellular space]
   Genes: M_GLCNt2r_rvs_Enzyme_c

1112. R_M_GNK
   ATP C10H12N5O13P3 + glcn -> H+ + ADP C10H12N5O10P2 + 6pgc  (cytosol)
   Genes: M_GNK_Enzyme_c

1113. R_M_GTHOr_fwd
   H+ + NADPH + Oxidized glutathione -> NADP+ + 2 Reduced glutathione  (cytosol)
   Genes: M_GTHOr_fwd_Enzyme_c

1114. R_M_GTHOr_rvs
   NADP+ + 2 Reduced glutathione -> H+ + NADPH + Oxidized glutathione  (cytosol)
   Genes: M_GTHOr_rvs_Enzyme_c

1115. R_M_GTHPi
   h2o2 + 2 Reduced glutathione -> 2 H2O + Oxidized glutathione  (cytosol)
   Genes: M_GTHPi_Enzyme_c

1116. R_M_GUI1_fwd
   D-Glucuronate -> D-Fructuronate  (cytosol)
   Genes: M_GUI1_fwd_Enzyme_c

1117. R_M_GUI1_rvs
   D-Fructuronate -> D-Glucuronate  (cytosol)
   Genes: M_GUI1_rvs_Enzyme_c

1118. R_M_MANAO_rvs
   H+ + NADH + D-Fructuronate -> NAD+ + mana  (cytosol)
   Genes: M_MANAO_rvs_Enzyme_c

1119. R_M_MANAO_fwd
   NAD+ + mana -> H+ + NADH + D-Fructuronate  (cytosol)
   Genes: M_MANAO_fwd_Enzyme_c

1120. R_M_MNNH
   mana -> H2O + 2-Dehydro-3-deoxy-D-gluconate  (cytosol)
   Genes: M_MNNH_Enzyme_c

1121. R_M_GUI2_fwd
   D-Galacturonate -> D-Tagaturonate  (cytosol)
   Genes: M_GUI2_fwd_Enzyme_c

1122. R_M_GUI2_rvs
   D-Tagaturonate -> D-Galacturonate  (cytosol)
   Genes: M_GUI2_rvs_Enzyme_c

1123. R_M_IPPMIa_fwd
   3-Carboxy-2-hydroxy-4-methylpentanoate -> H2O + 2-Isopropylmaleate  (cytosol)
   Genes: M_IPPMIa_fwd_Enzyme_c

1124. R_M_IPPMIa_rvs
   H2O + 2-Isopropylmaleate -> 3-Carboxy-2-hydroxy-4-methylpentanoate  (cytosol)
   Genes: M_IPPMIa_rvs_Enzyme_c

1125. R_M_IPPMIb_fwd
   H2O + 2-Isopropylmaleate -> 3-Carboxy-3-hydroxy-4-methylpentanoate  (cytosol)
   Genes: M_IPPMIb_fwd_Enzyme_c

1126. R_M_IPPMIb_rvs
   3-Carboxy-3-hydroxy-4-methylpentanoate -> H2O + 2-Isopropylmaleate  (cytosol)
   Genes: M_IPPMIb_rvs_Enzyme_c

1127. R_M_MG2abc
   ATP C10H12N5O13P3 [cytosol] + H2O [cytosol] + mg2 [extracellular space] -> H+ [cytosol] + Phosphate [cytosol] + ADP C10H12N5O10P2 [cytosol] + mg2 [cytosol]
   Genes: M_MG2abc_Enzyme_c

1128. R_M_MGt5_1_fwd
   mg2 [cytosol] -> mg2 [extracellular space]
   Genes: M_MGt5_1_fwd_Enzyme_c

1129. R_M_MGt2pp
   H+ [extracellular space] + mg2 [extracellular space] -> H+ [cytosol] + mg2 [cytosol]
   Genes: M_MGt2pp_Enzyme_c

1130. R_M_MGt5_2_fwd
   mg2 [cytosol] -> mg2 [extracellular space]
   Genes: M_MGt5_2_fwd_Enzyme_c

1131. R_M_MGt5_1_rvs
   mg2 [extracellular space] -> mg2 [cytosol]
   Genes: M_MGt5_1_rvs_Enzyme_c

1132. R_M_MGt5_3_fwd
   mg2 [cytosol] -> mg2 [extracellular space]
   Genes: M_MGt5_3_fwd_Enzyme_c

1133. R_M_MGt5_2_rvs
   mg2 [extracellular space] -> mg2 [cytosol]
   Genes: M_MGt5_2_rvs_Enzyme_c

1134. R_M_MGt5_4_fwd
   mg2 [cytosol] -> mg2 [extracellular space]
   Genes: M_MGt5_4_fwd_Enzyme_c

1135. R_M_MGt5_3_rvs
   mg2 [extracellular space] -> mg2 [cytosol]
   Genes: M_MGt5_3_rvs_Enzyme_c

1136. R_M_MGt5_4_rvs
   mg2 [extracellular space] -> mg2 [cytosol]
   Genes: M_MGt5_4_rvs_Enzyme_c

1137. R_M_PNTK
   ATP C10H12N5O13P3 + (R)-Pantothenate -> H+ + ADP C10H12N5O10P2 + D-4'-Phosphopantothenate  (cytosol)
   Genes: M_PNTK_Enzyme_c

1138. R_M_PNTOabc
   ATP C10H12N5O13P3 [cytosol] + H2O [cytosol] + (R)-Pantothenate [extracellular space] -> H+ [cytosol] + Phosphate [cytosol] + ADP C10H12N5O10P2 [cytosol] + (R)-Pantothenate [cytosol]
   Genes: M_PNTOabc_Enzyme_c

1139. R_M_PNTOt2_rvs
   H+ [cytosol] + (R)-Pantothenate [cytosol] -> H+ [extracellular space] + (R)-Pantothenate [extracellular space]
   Genes: M_PNTOt2_rvs_Enzyme_c

1140. R_M_PNTOt2_fwd
   H+ [extracellular space] + (R)-Pantothenate [extracellular space] -> H+ [cytosol] + (R)-Pantothenate [cytosol]
   Genes: M_PNTOt2_fwd_Enzyme_c

1141. R_M_XYLI1_fwd
   D-Xylose -> D-Xylulose  (cytosol)
   Genes: M_XYLI1_fwd_Enzyme_c

1142. R_M_XYLI1_rvs
   D-Xylulose -> D-Xylose  (cytosol)
   Genes: M_XYLI1_rvs_Enzyme_c

1143. R_M_ZN2t4_1
   H+ [extracellular space] + k [extracellular space] + zn2 [cytosol] -> H+ [cytosol] + k [cytosol] + zn2 [extracellular space]
   Genes: M_ZN2t4_1_Enzyme_c

1144. R_M_ZNabc
   ATP C10H12N5O13P3 [cytosol] + H2O [cytosol] + zn2 [extracellular space] -> H+ [cytosol] + Phosphate [cytosol] + ADP C10H12N5O10P2 [cytosol] + zn2 [cytosol]
   Genes: M_ZNabc_Enzyme_c

1145. R_M_ZN2t4_2
   H+ [extracellular space] + k [extracellular space] + zn2 [cytosol] -> H+ [cytosol] + k [cytosol] + zn2 [extracellular space]
   Genes: M_ZN2t4_2_Enzyme_c

1146. R_M_ZN2t4_3
   H+ [extracellular space] + k [extracellular space] + zn2 [cytosol] -> H+ [cytosol] + k [cytosol] + zn2 [extracellular space]
   Genes: M_ZN2t4_3_Enzyme_c

Boundary reactions, extracellular space, leaves the system: 2 hydroxy 3 methyl butanoate; 2 hydroxy 3 methyl pentanoate; L 2 hydroxyisocaproate; 2mba; 2 methylbutyraldehyde C5H10O; 2mpa; 2 phenylethanol C8H10O; 3mb; 3mbald; 4-Aminobutanoate; 4abz; 2ameph; ac; Acetaldehyde; N-Acetyl-D-galactosamine; N-Acetyl-D-glucosamine; N-Acetyl-D-mannosamine; R Acetoin C4H8O2; ade; akg; L-Asparagine; R R 2 3 Butanediol C4H10O2; bzal; Cellobiose; ch4s; chol; cit; L-Citrulline; CO2; dha; Diacetyl C4H6O2; drib; etoh; fol; for; fru; gal; galt; Glycolaldehyde; glcn; L-Glutamine; glyb; Glycerol 3-phosphate; glyc; gua; hxan; ins; L-Lactate; lcts; L-Malate; malt; man; mnl; Ammonia; Ammonium; NMN C11H14N2O8P; O2; orot; Phenylacetaldehyde; Diphosphate; ptrc; pyr; D-Ribose; Riboflavin C17H20N4O6; D-Sorbitol; spmd; succ; sucr; Thymidine C10H14N2O5; tre; ura; xan.

Boundary reactions, extracellular space, both ways: D-Alanine; L-Alanine; L-Arginine; L-Aspartate; L-Cysteine; fe2; fe3; D-Glucose; L-Glutamate; gly; H2O; h2s; H+; L-Histidine; L-Isoleucine; L-Leucine; L-Lysine; met__D; L-Methionine; mn2; nac; orn; L-Phenylalanine; Phosphate; (R)-Pantothenate; L-Proline; ser__D; L-Serine; so4; thm; L-Threonine; L-Tryptophan; L-Tyrosine; L-Valine; zn2.

Subsystem: Metabolism